Chloroalkane and chloroalkene degradation in an organism or community that the file does not name
Subsystem of 1313.39228 (emmamglass/PATHGENN), a genome-scale metabolic model of an organism or community that the file does not name. It holds 4 reactions and 6 genes.
The model file names no subsystems; reactions are grouped by the subsystem or pathway that their identifiers have in BiGG, VMH, KEGG or MetaCyc, so a group may be only a fragment of its pathway.
The model names genes by KEGG entries, such as dia:Dtpsy_1592. These are probably homologs, not this organism's own genes.

- cis-1,3-Dichloropropene + H2O <=> H+ + Cl- + cis-3-Chloro-2-propene-1-ol in the cytosol. cis-1,3-Dichloropropene chlorohydrolase (EC 3.8.1.5), encoded by dia:Dtpsy_1592.
- Dutch liquid + H2O <=> 2-Chloroethanol + H+ + Cl- in the cytosol. 1,2-Dichloroethane halidohydrolase (EC 3.8.1.5), encoded by dia:Dtpsy_1592.
- trans-1,3-Dichloropropene + H2O <=> trans-3-Chloro-2-propene-1-ol + H+ + Cl- in the cytosol. trans-1,3-Dichloropropene chlorohydrolase (EC 3.8.1.5), encoded by dia:Dtpsy_1592.
- cis-3-Chloro-2-propene-1-ol + NAD <=> cis-3-Chloroallyl aldehyde + NADH + H+ in the cytosol. cis-3-Chloro-2-propene-1-ol:NAD+ oxidoreductase (EC 1.1.1.1), encoded by std:SPPN_10495 or spn:SP_1855 or snx:SPNOXC19020 or spd:SPD_1834 or spn:SP_0285.

Genes: std:SPPN_10495, spn:SP_1855, snx:SPNOXC19020, spd:SPD_1834, spn:SP_0285, dia:Dtpsy_1592